Cardiolipin Biosynthesis CL(18:4(6Z,9Z,12Z,15Z)/16:1(9Z)/18:4(6Z,9Z,12Z,15Z)/20:3(11Z,14Z,17Z)) (SMP0219331)

Organism: Homo sapiens
Category: Metabolite Pathway / Metabolic

Reactions among these elements
1. Dihydroxyacetone phosphate + NADH => Glycerol 3-phosphate + NAD; catalysed by Glycerol-3-phosphate dehydrogenase [NAD(+)], cytoplasmic (GPD1)
2. Stearidonoyl-CoA + Glycerol 3-phosphate => Coenzyme A + LysoPA(18:4(6Z,9Z,12Z,15Z)/0:0); catalysed by Glycerol-3-phosphate acyltransferase (GPAM)

Proteins
Glycerol-3-phosphate dehydrogenase [NAD(+)], cytoplasmic (GPD1, P21695); 1-Acyl-sn-glycerol-3-phosphate acyltransferase epsilon (AGPAT5, Q9NUQ2); Phosphatidate cytidylyltransferase 2 (CDS2, O95674); CDP-diacylglycerol--glycerol-3-phosphate 3-phosphatidyltransferase, mitochondrial (PGS1, Q32NB8); Phosphatidylglycerophosphatase and protein-tyrosine phosphatase 1 (PTPMT1, Q8WUK0); Cardiolipin synthase (CRLS1, Q9UJA2); Glycerol-3-phosphate acyltransferase

Genes in the diagram
GPAM

Metabolites
Coenzyme A; Cytidine monophosphate; Cytidine triphosphate; Dihydroxyacetone phosphate; Glycerol 3-phosphate; Hydrogen Ion; LysoPA(18:4(6Z,9Z,12Z,15Z)/0:0); NAD; NADH; PA(18:4(6Z,9Z,12Z,15Z)/16:1(9Z)); Palmitoleyl-CoA; PG(16:0/16:0); Phosphate; Pyrophosphate; Stearidonoyl-CoA; Water

Description
Cardiolipin (CL) is an important component of the inner mitochondrial membrane where it constitutes about 20% of the total lipid composition. It is essential for the optimal function of numerous enzymes that are involved in mitochondrial energy metabolism (Wikipedia). Cardiolipin biosynthesis occurs mainly in the mitochondria, but there also exists an alternative synthesis route for CDP-diacylglycerol that takes place in the endoplasmic reticulum. This second route may supplement this pathway. All membrane-localized enzymes are coloured dark green in the image. First, dihydroxyacetone phosphate (or glycerone phosphate) from glycolysis is used by the cytosolic enzyme glycerol-3-phosphate dehydrogenase [NAD(+)] to synthesize sn-glycerol 3-phosphate. Second, the mitochondrial outer membrane enzyme glycerol-3-phosphate acyltransferase esterifies an acyl-group to the sn-1 position of sn-glycerol 3-phosphate to form 1-acyl-sn-glycerol 3-phosphate (lysophosphatidic acid or LPA). Third, the enzyme 1-acyl-sn-glycerol-3-phosphate acyltransferase converts LPA into phosphatidic acid (PA or 1,2-diacyl-sn-glycerol 3-phosphate) by esterifying an acyl-group to the sn-2 position of the glycerol backbone. PA is then transferred to the inner mitochondrial membrane to continue cardiolipin synthesis. Fourth, magnesium-dependent phosphatidate cytidylyltransferase catalyzes the conversion of PA into CDP-diacylglycerol. Fifth, CDP-diacylglycerol--glycerol-3-phosphate 3-phosphatidyltransferase synthesizes phosphatidylglycerophosphate (PGP). Sixth, phosphatidylglycerophosphatase and protein-tyrosine phosphatase dephosphorylates PGP to form phosphatidylglycerol (PG). Last, cardiolipin synthase catalyzes the synthesis of cardiolipin by transferring a phosphatidyl group from a second CDP-diacylglycerol to PG. It requires a divalent metal cation cofactor.

References
PMID 16678169, PMID 21173190, PMID 22409430, PMID 16460752, PMID 24549054, PMID 7772607, PMID 14702039, PMID 17974005